A KEGG organism pathway
Organism: Ralstonia solanacearum Po82 (Prokaryotes > Bacteria > Betaproteobacteria > Ralstonia)
Genes are placed on KEGG's reference pathway by orthology. The organism may not use every step.

Reaction sequence 1
1. Pyruvate + Thiamin diphosphate => 2-(alpha-Hydroxyethyl)thiamine diphosphate. Pyruvate + Thiamin diphosphate <=> 2-(alpha-Hydroxyethyl)thiamine diphosphate + CO2 (R00014, EC 1.2.4.1). Catalysed by pyruvate dehydrogenase E1 component: aceE (RSPO_c01676).
2. 2-(alpha-Hydroxyethyl)thiamine diphosphate + Enzyme N6-(lipoyl)lysine <=> [Dihydrolipoyllysine-residue acetyltransferase] S-acetyldihydrolipoyllysine + Thiamin diphosphate (R03270, EC 1.2.4.1). Catalysed by pyruvate dehydrogenase E1 component: aceE.
3. [Dihydrolipoyllysine-residue acetyltransferase] S-acetyldihydrolipoyllysine => Acetyl-CoA + Enzyme N6-(dihydrolipoyl)lysine. Acetyl-CoA + Enzyme N6-(dihydrolipoyl)lysine <=> CoA + [Dihydrolipoyllysine-residue acetyltransferase] S-acetyldihydrolipoyllysine (R02569, EC 2.3.1.12). Catalysed by pyruvate dehydrogenase E2 component (dihydrolipoyllysine-residue acetyltransferase): aceF (RSPO_c01677).
  Alternative to steps 1-3: Pyruvate => Acetyl-CoA. Pyruvate + CoA + NAD+ <=> Acetyl-CoA + CO2 + NADH + H+ (R00209, EC 1.2.1.104). Catalysed by pyruvate dehydrogenase E1 component: aceE; dihydrolipoyl dehydrogenase: lpdA (RSPO_c02090), pdhL (RSPO_c01679); pyruvate dehydrogenase E2 component (dihydrolipoyllysine-residue acetyltransferase): aceF.
4. Enzyme N6-(dihydrolipoyl)lysine <=> Enzyme N6-(lipoyl)lysine. Enzyme N6-(dihydrolipoyl)lysine + NAD+ <=> Enzyme N6-(lipoyl)lysine + NADH + H+ (R07618, EC 1.8.1.4). Catalysed by dihydrolipoyl dehydrogenase: lpdA, pdhL.

Reaction sequence 2
1. Octanoyl-[acp] => [Lipoyl-carrier protein E2]-N6-octanoyl-L-lysine. Octanoyl-[acp] + Lipoyl-carrier protein E2 <=> [Lipoyl-carrier protein E2]-N6-octanoyl-L-lysine + Acyl-carrier protein (R12427, EC 2.3.1.181). Catalysed by lipoyl(octanoyl) transferase: lipB (RSPO_c03083).
2. [Lipoyl-carrier protein E2]-N6-octanoyl-L-lysine => Enzyme N6-(dihydrolipoyl)lysine. [Lipoyl-carrier protein E2]-N6-octanoyl-L-lysine + [Fe-S] cluster scaffold protein carrying a [4Fe-4S]2+ cluster + 2 S-Adenosyl-L-methionine + 2 Reduced [2Fe-2S] ferredoxin + 8 H+ <=> Enzyme N6-(dihydrolipoyl)lysine + [Fe-S] cluster scaffold protein + 2 Hydrogen sulfide + 4 Fe2+ + 2 L-Methionine + 2 5'-Deoxyadenosine + 2 Oxidized [2Fe-2S] ferredoxin (R12423, EC 2.8.1.8). Catalysed by lipoyl synthase: lipA (RSPO_c03084).
3. From the substrate of step 1: Octanoyl-[acp] => [Glycine cleavage system H]-N6-octanoyl-L-lysine. Octanoyl-[acp] + Glycine cleavage system H <=> [Glycine cleavage system H]-N6-octanoyl-L-lysine + Acyl-carrier protein (R12428, EC 2.3.1.181). Catalysed by lipoyl(octanoyl) transferase: lipB.
4. [Glycine cleavage system H]-N6-octanoyl-L-lysine => Dihydrolipoylprotein. [Glycine cleavage system H]-N6-octanoyl-L-lysine + [Fe-S] cluster scaffold protein carrying a [4Fe-4S]2+ cluster + 2 S-Adenosyl-L-methionine + 2 Reduced [2Fe-2S] ferredoxin + 8 H+ <=> Dihydrolipoylprotein + [Fe-S] cluster scaffold protein + 2 Hydrogen sulfide + 4 Fe2+ + 2 L-Methionine + 2 5'-Deoxyadenosine + 2 Oxidized [2Fe-2S] ferredoxin (R12424, EC 2.8.1.8). Catalysed by lipoyl synthase: lipA.

Reaction sequence 3
1. Glycine + Lipoylprotein <=> [Protein]-S8-aminomethyldihydrolipoyllysine + CO2 (R03425, EC 1.4.4.2). Catalysed by glycine cleavage system P protein (glycine dehydrogenase): gcvP (RSPO_c00160).
2. [Protein]-S8-aminomethyldihydrolipoyllysine + Tetrahydrofolate <=> Dihydrolipoylprotein + 5,10-Methylenetetrahydrofolate + Ammonia (R04125, EC 2.1.2.10). Catalysed by glycine cleavage system T protein (aminomethyltransferase): gcvT (RSPO_c00162).
3. Dihydrolipoylprotein <=> Lipoylprotein. Dihydrolipoylprotein + NAD+ <=> Lipoylprotein + NADH + H+ (R03815, EC 1.8.1.4). Catalysed by dihydrolipoyl dehydrogenase: lpdA, pdhL.
4. From the substrate of step 2: Glycine + Tetrahydrofolate => Ammonia + 5,10-Methylenetetrahydrofolate. Glycine + Tetrahydrofolate + NAD+ <=> 5,10-Methylenetetrahydrofolate + Ammonia + CO2 + NADH + H+ (R01221, EC 1.4.1.27). Catalysed by glycine cleavage system P protein (glycine dehydrogenase): gcvP; dihydrolipoyl dehydrogenase: lpdA, pdhL; glycine cleavage system T protein (aminomethyltransferase): gcvT; glycine cleavage system H protein: gcvH (RSPO_c00161).

Further reactions
  Links Enzyme N6-(dihydrolipoyl)lysine + 2-Methylpropanoyl-CoA and [Dihydrolipoyllysine-residue (2-methylpropanoyl)transferase] S-(2-methylpropanoyl)dihydrolipoyllysine. 2-Methylpropanoyl-CoA + Enzyme N6-(dihydrolipoyl)lysine <=> CoA + [Dihydrolipoyllysine-residue (2-methylpropanoyl)transferase] S-(2-methylpropanoyl)dihydrolipoyllysine (R02662, EC 2.3.1.168). Catalysed by 2-oxoisovalerate dehydrogenase E2 component (dihydrolipoyl transacylase): pdhB (RSPO_c01834).
  Links Enzyme N6-(dihydrolipoyl)lysine + (S)-2-Methylbutanoyl-CoA and [Dihydrolipoyllysine-residue (2-methylpropanoyl)transferase] S-(2-methylbutanoyl)dihydrolipoyllysine. (S)-2-Methylbutanoyl-CoA + Enzyme N6-(dihydrolipoyl)lysine <=> CoA + [Dihydrolipoyllysine-residue (2-methylpropanoyl)transferase] S-(2-methylbutanoyl)dihydrolipoyllysine (R03174, EC 2.3.1.168). Catalysed by 2-oxoisovalerate dehydrogenase E2 component (dihydrolipoyl transacylase): pdhB.
  Links Enzyme N6-(dihydrolipoyl)lysine + 3-Methylbutanoyl-CoA and [Dihydrolipoyllysine-residue (2-methylpropanoyl)transferase] S-(3-methylbutanoyl)dihydrolipoyllysine. 3-Methylbutanoyl-CoA + Enzyme N6-(dihydrolipoyl)lysine <=> CoA + [Dihydrolipoyllysine-residue (2-methylpropanoyl)transferase] S-(3-methylbutanoyl)dihydrolipoyllysine (R04097, EC 2.3.1.168). Catalysed by 2-oxoisovalerate dehydrogenase E2 component (dihydrolipoyl transacylase): pdhB.
  2-Oxoglutarate + Thiamin diphosphate => 3-Carboxy-1-hydroxypropyl-ThPP. 2-Oxoglutarate + Thiamin diphosphate <=> 3-Carboxy-1-hydroxypropyl-ThPP + CO2 (R00621, EC 1.2.4.2). Catalysed by 2-oxoglutarate dehydrogenase E1 component: odhA (RSPO_c02093).
  3-Carboxy-1-hydroxypropyl-ThPP + Enzyme N6-(lipoyl)lysine <=> [Dihydrolipoyllysine-residue succinyltransferase] S-succinyldihydrolipoyllysine + Thiamin diphosphate (R03316, EC 1.2.4.2). Catalysed by 2-oxoglutarate dehydrogenase E1 component: odhA.
  Links Thiamin diphosphate + 3-Methyl-2-oxobutanoic acid and 2-Methyl-1-hydroxypropyl-ThPP. 3-Methyl-2-oxobutanoic acid + Thiamin diphosphate <=> 2-Methyl-1-hydroxypropyl-ThPP + CO2 (R07599, EC 1.2.4.4). Catalysed by 2-oxoisovalerate dehydrogenase E1 component subunit alpha: dxs (RSPO_c01832); 2-oxoisovalerate dehydrogenase E1 component subunit beta: acoB (RSPO_c01833).
  Links 2-Methyl-1-hydroxypropyl-ThPP + Enzyme N6-(lipoyl)lysine and Thiamin diphosphate + [Dihydrolipoyllysine-residue (2-methylpropanoyl)transferase] S-(2-methylpropanoyl)dihydrolipoyllysine. 2-Methyl-1-hydroxypropyl-ThPP + Enzyme N6-(lipoyl)lysine <=> [Dihydrolipoyllysine-residue (2-methylpropanoyl)transferase] S-(2-methylpropanoyl)dihydrolipoyllysine + Thiamin diphosphate (R07600, EC 1.2.4.4). Catalysed by 2-oxoisovalerate dehydrogenase E1 component subunit alpha: dxs; 2-oxoisovalerate dehydrogenase E1 component subunit beta: acoB.
  Links Thiamin diphosphate + 4-Methyl-2-oxopentanoate and 3-Methyl-1-hydroxybutyl-ThPP. 4-Methyl-2-oxopentanoate + Thiamin diphosphate <=> 3-Methyl-1-hydroxybutyl-ThPP + CO2 (R07601, EC 1.2.4.4). Catalysed by 2-oxoisovalerate dehydrogenase E1 component subunit alpha: dxs; 2-oxoisovalerate dehydrogenase E1 component subunit beta: acoB.
  Links 3-Methyl-1-hydroxybutyl-ThPP + Enzyme N6-(lipoyl)lysine and Thiamin diphosphate + [Dihydrolipoyllysine-residue (2-methylpropanoyl)transferase] S-(3-methylbutanoyl)dihydrolipoyllysine. 3-Methyl-1-hydroxybutyl-ThPP + Enzyme N6-(lipoyl)lysine <=> [Dihydrolipoyllysine-residue (2-methylpropanoyl)transferase] S-(3-methylbutanoyl)dihydrolipoyllysine + Thiamin diphosphate (R07602, EC 1.2.4.4). Catalysed by 2-oxoisovalerate dehydrogenase E1 component subunit alpha: dxs; 2-oxoisovalerate dehydrogenase E1 component subunit beta: acoB.
  Links Thiamin diphosphate + (S)-3-Methyl-2-oxopentanoic acid and 2-Methyl-1-hydroxybutyl-ThPP. (S)-3-Methyl-2-oxopentanoic acid + Thiamin diphosphate <=> 2-Methyl-1-hydroxybutyl-ThPP + CO2 (R07603, EC 1.2.4.4). Catalysed by 2-oxoisovalerate dehydrogenase E1 component subunit alpha: dxs; 2-oxoisovalerate dehydrogenase E1 component subunit beta: acoB.
  Links 2-Methyl-1-hydroxybutyl-ThPP + Enzyme N6-(lipoyl)lysine and Thiamin diphosphate + [Dihydrolipoyllysine-residue (2-methylpropanoyl)transferase] S-(2-methylbutanoyl)dihydrolipoyllysine. 2-Methyl-1-hydroxybutyl-ThPP + Enzyme N6-(lipoyl)lysine <=> [Dihydrolipoyllysine-residue (2-methylpropanoyl)transferase] S-(2-methylbutanoyl)dihydrolipoyllysine + Thiamin diphosphate (R07604, EC 1.2.4.4). Catalysed by 2-oxoisovalerate dehydrogenase E1 component subunit alpha: dxs; 2-oxoisovalerate dehydrogenase E1 component subunit beta: acoB.
  [Dihydrolipoyllysine-residue succinyltransferase] S-glutaryldihydrolipoyllysine => Enzyme N6-(dihydrolipoyl)lysine + Glutaryl-CoA. Glutaryl-CoA + Enzyme N6-(dihydrolipoyl)lysine <=> CoA + [Dihydrolipoyllysine-residue succinyltransferase] S-glutaryldihydrolipoyllysine (R02571, EC 2.3.1.61). Catalysed by 2-oxoglutarate dehydrogenase E2 component (dihydrolipoamide succinyltransferase): sucB (RSPO_c02091).
  [Dihydrolipoyllysine-residue succinyltransferase] S-succinyldihydrolipoyllysine => Succinyl-CoA + Enzyme N6-(dihydrolipoyl)lysine. Succinyl-CoA + Enzyme N6-(dihydrolipoyl)lysine <=> CoA + [Dihydrolipoyllysine-residue succinyltransferase] S-succinyldihydrolipoyllysine (R02570, EC 2.3.1.61). Catalysed by 2-oxoglutarate dehydrogenase E2 component (dihydrolipoamide succinyltransferase): sucB.

The pathway described above: Lipoic acid metabolism - Ralstonia solanacearum Po82
KEGG pathway rsn00785
Class: Metabolism > Metabolism of cofactors and vitamins

Modules complete in this genome
  Glycine cleavage system (M00621)
  Pyruvate oxidation, pyruvate => acetyl-CoA (M00307)
  Lipoic acid biosynthesis, plants and bacteria, octanoyl-ACP => dihydrolipoyl-E2/H (M00881)
